One subsystem of Lactobacillus rhamnosus strain CLS17 (Tjmoutinho/Lactobacillus), a genome-scale metabolic model of Lacticaseibacillus rhamnosus: 16 reactions and 17 genes.
The model file names no subsystems; reactions are grouped by the subsystem or pathway that their identifiers have in BiGG, VMH, KEGG or MetaCyc, so a group may be only a fragment of its pathway.

1. 5-Amino-2-oxopentanoate:2-oxoglutarate aminotransferase, EC 2.6.1.9
   2-Oxoglutarate + L-histidinol-phosphate <-> L-Glutamate + imidazole acetol-phosphate  (cytosol)
   Genes: 47715__SBML_DOTYSBML_DOT__peg_._582 or 47715__SBML_DOTYSBML_DOT__peg_._592

2. N-Formyl-L-glutamate amidohydrolase, EC 3.5.1.68
   H2O + N-Formyl-L-glutamate <-> L-Glutamate + Formate  (cytosol)
   Genes: 47715__SBML_DOTYSBML_DOT__peg_._2669

3. N-Formimino-L-glutamate formiminohydrolase, EC 3.5.3.8
   L-Glutamate + Formamide -> H2O + N-Formimino-L-glutamate  (cytosol)
   Genes: 47715__SBML_DOTYSBML_DOT__peg_._425

4. 5-Formiminotetrahydrofolate:L-glutamate N-formiminotransferase, EC 2.1.2.5
   L-Glutamate + 5-Formiminotetrahydrofolate <-> Tetrahydrofolate + N-Formimino-L-glutamate  (cytosol)
   Genes: 47715__SBML_DOTYSBML_DOT__peg_._291

5. N-Formyl-L-aspartate amidohydrolase, EC 3.5.1.15, 3.5.1.8
   H2O + N-Formyl-L-aspartate <-> L-Aspartate + Formate  (cytosol)
   Genes: 47715__SBML_DOTYSBML_DOT__peg_._1526

6. 1-(5-phospho-D-ribosyl)-ATP:diphosphate phospho-alpha-D-ribosyl-transferase, EC 2.4.2.17
   ATP + PRPP -> PPi + H+ + Phosphoribosyl-ATP  (cytosol)
   Genes: 47715__SBML_DOTYSBML_DOT__peg_._583

7. Phosphoribosyl-ATP pyrophosphohydrolase, EC 3.6.1.31
   H2O + Phosphoribosyl-ATP -> PPi + 2 H+ + Phosphoribosyl-AMP  (cytosol)
   Genes: (47715__SBML_DOTYSBML_DOT__peg_._590 or 47715__SBML_DOTYSBML_DOT__peg_._591) and 47715__SBML_DOTYSBML_DOT__peg_._590

8. 1-(5-phospho-D-ribosyl)-AMP 1,6-hydrolase, EC 3.5.4.19
   H2O + Phosphoribosyl-AMP <-> phosphoribosylformiminoaicar-phosphate  (cytosol)
   Genes: (47715__SBML_DOTYSBML_DOT__peg_._590 or 47715__SBML_DOTYSBML_DOT__peg_._591) and 47715__SBML_DOTYSBML_DOT__peg_._590

9. N-(5'-Phospho-D-ribosylformimino)-5-amino-1- (5''-phospho-D-ribosyl)-4-imidazolecarboxamide ketol-isomerase, EC 5.3.1.16
   H+ + phosphoribosylformiminoaicar-phosphate <-> phosphoribulosylformimino-AICAR-phosphate  (cytosol)
   Genes: 47715__SBML_DOTYSBML_DOT__peg_._588

10. Imidazole-glycerol-3-phosphate synthase, EC 2.4.2.-, 4.1.3.-, 4.3.2.10
   L-Glutamine + phosphoribulosylformimino-AICAR-phosphate -> L-Glutamate + 2 H+ + D-erythro-imidazol-glycerol-phosphate + AICAR  (cytosol)
   Genes: 47715__SBML_DOTYSBML_DOT__peg_._589

11. D-erythro-1-(Imidazol-4-yl)glycerol 3-phosphate hydro-lyase, EC 4.2.1.19
   D-erythro-imidazol-glycerol-phosphate -> H2O + imidazole acetol-phosphate  (cytosol)
   Genes: 47715__SBML_DOTYSBML_DOT__peg_._586

12. L-Histidinol-phosphate phosphohydrolase, EC 3.1.3.15
   H2O + L-histidinol-phosphate -> Phosphate + L-Histidinol  (cytosol)
   Genes: 47715__SBML_DOTYSBML_DOT__peg_._842

13. L-Histidinol:NAD+ oxidoreductase, EC 1.1.1.23
   NAD + L-Histidinol <-> NADH + H+ + L-Histidinal  (cytosol)
   Genes: 47715__SBML_DOTYSBML_DOT__peg_._585 or 47715__SBML_DOTYSBML_DOT__peg_._585

14. L-Histidinal:NAD+ oxidoreductase, EC 1.1.1.23
   H2O + NAD + L-Histidinal -> NADH + 2 H+ + L-Histidine  (cytosol)
   Genes: 47715__SBML_DOTYSBML_DOT__peg_._585 or 47715__SBML_DOTYSBML_DOT__peg_._585

15. beta-Alanyl-N(pai)-methyl-L-histidine hydrolase, EC 3.4.13.20, 3.4.13.5
   H2O + Anserine <-> beta-Alanine + 1-Methylhistidine  (cytosol)
   Genes: 47715__SBML_DOTYSBML_DOT__peg_._2111

16. Imidazole acetaldehyde:NAD+ oxidoreductase, EC 1.2.1.3
   H2O + NAD + Imidazole acetaldehyde -> NADH + 2 H+ + 4-Imidazoleacetate  (cytosol)
   Genes: 47715__SBML_DOTYSBML_DOT__peg_._2935 or 47715__SBML_DOTYSBML_DOT__peg_._2936

Subsystem: Histidine metabolism